AGORA2 Bacillus wiedmannii BAG5X2 1: CoA synthesis
Organism: Bacillus wiedmannii BAG5X2 1
11 reactions and 14 genes.

reaction | equation | compartment | EC | gene rule | PMID
ACPS1: acyl-carrier protein synthase | apoprotein + Coenzyme A → acyl carrier protein + proton + adenosine 3,5-bismonophosphate(4-) | cytosol | 2.7.8.7 | Bacillus_wiedmannii_BAG5X2_1__.RAST.CDS.5812 | -
MOHMT: 3-methyl-2-oxobutanoate hydroxymethyltransferase | 3-methyl-2-oxobutanoate + Water + 5,10-Methylenetetrahydrofolate → 2-Dehydropantoate + 5,6,7,8-Tetrahydrofolate | cytosol | 2.1.2.11 | 1053191.3.3652.peg | -
DPR: 2-dehydropantoate 2-reductase | 2-Dehydropantoate + proton + Nicotinamide adenine dinucleotide phosphate - reduced → Nicotinamide adenine dinucleotide phosphate + (R)-Pantoate | cytosol | 1.1.1.169 | 1053191.3.1042.peg or 1053191.3.3363.peg | -
PANTS: pantothenate synthase | beta-alanine + ATP + (R)-Pantoate → AMP + proton + (R)-Pantothenate + Diphosphate | cytosol | 6.3.2.1 | 1053191.3.3651.peg | -
PNTK: Pantothenate Kinase | ATP + (R)-Pantothenate → D-4-Phosphopantothenate + ADP + proton | cytosol | 2.7.1.33 | 1053191.3.2211_8.peg or 1053191.3.4869_9.peg | -
PPNCL3: Phosphopantothenate-Cysteine Ligase | D-4-Phosphopantothenate + ATP + L-cysteine → N-((R)-4-Phosphopantothenoyl)-L-cysteine + AMP + proton + Diphosphate | cytosol | 6.3.2.-, 6.3.2.5 | Bacillus_wiedmannii_BAG5X2_1__.RAST.CDS.2227 or Bacillus_wiedmannii_BAG5X2_1__.RAST.CDS.1110 | -
PPCDC: Phosphopantothenoylcysteine Decarboxylase | N-((R)-4-Phosphopantothenoyl)-L-cysteine + proton → Carbon dioxide + Pantetheine 4-phosphate | cytosol | 4.1.1.36 | 1053191.3.1096.peg | -
PTPAT: Phosphopantetheine Adenylyltransferase (Ec 2.7.7.3) | ATP + proton + Pantetheine 4-phosphate → Dephospho-CoA + Diphosphate | cytosol | - | 1053191.3.1033_15.peg or 1053191.3.4734_16.peg | -
DPCOAK: Dephospho Coenzyme A Kinase | ATP + Dephospho-CoA → ADP + Coenzyme A + proton | cytosol | 2.7.1.24 | 1053191.3.318_12.peg | -
r0578: ATP:Pantothenate 4-Phosphotransferase | ATP + pantetheine ⇌ ADP + proton + Pantetheine 4-phosphate | cytosol | 2.7.1.33 | 1053191.3.2211_8.peg or 1053191.3.4869_9.peg | -
r0671: (R)-4-Phosphopantothenate:L-Cysteine Ligase Ec:6.3.2.5 | D-4-Phosphopantothenate + CTP + L-cysteine → N-((R)-4-Phosphopantothenoyl)-L-cysteine + CMP + proton + Diphosphate | cytosol | 6.3.2.5 | 1053191.3.1096.peg or 1053191.3.2192.peg | -

Genes: Bacillus_wiedmannii_BAG5X2_1__.RAST.CDS.5812, 1053191.3.318_12.peg, 1053191.3.1042.peg, 1053191.3.3363.peg, 1053191.3.3652.peg, 1053191.3.3651.peg, 1053191.3.2211_8.peg, 1053191.3.4869_9.peg, 1053191.3.1096.peg, Bacillus_wiedmannii_BAG5X2_1__.RAST.CDS.2227, Bacillus_wiedmannii_BAG5X2_1__.RAST.CDS.1110, 1053191.3.1033_15.peg, 1053191.3.4734_16.peg, 1053191.3.2192.peg